Alternate Carbon Metabolism in Escherichia coli (genome 562.46200) (part 1 of 2)
Subsystem of BiGGr 562_46200, a genome-scale metabolic model of Escherichia coli (genome 562.46200). It holds 208 reactions and 205 genes.
The model file names no subsystems; reactions are grouped by the subsystem or pathway that their identifiers have in BiGG, VMH, KEGG or MetaCyc, so a group may be only a fragment of its pathway.

1. phosphopentomutase (PPM), EC 5.4.2, 5.4.2.2, 5.4.2.7
   alpha-D-ribose 1-phosphate(2-) <-> D-ribofuranose 5-phosphate(2-)  (cytosol)
   Genes: AFEMPKIA_03763
   Rhea 18793

2. ribose 5-phosphate phosphatase (R5PP)
   water + D-ribofuranose 5-phosphate(2-) -> hydrogenphosphate + D-ribofuranose  (cytosol)
   Genes: AFEMPKIA_02881 or AFEMPKIA_01132 or AFEMPKIA_03046 or AFEMPKIA_01493 or AFEMPKIA_00006
   Rhea 29471

3. ribokinase (RBK), EC 2.7.1.15
   ATP(4-) + D-ribofuranose -> ADP(3-) + hydron + D-ribofuranose 5-phosphate(2-)  (cytosol)
   Genes: AFEMPKIA_04425
   Rhea 13697

4. Propionate kinase (PPAKr), EC 2.7.2.15
   ADP(3-) + propanoyl phosphate(2-) <-> ATP(4-) + propionate  (cytosol)
   Genes: AFEMPKIA_00632
   Rhea 23148

5. xylulokinase (XYLK), EC 2.7.1.17
   ATP(4-) + D-xylulose -> ADP(3-) + hydron + D-xylulose 5-phosphate(2-)  (cytosol)
   Genes: AFEMPKIA_03685 or AFEMPKIA_00166
   Rhea 10964

6. galactokinase (GALKr), EC 2.7.1.6
   ATP(4-) + alpha-D-galactose <-> ADP(3-) + alpha-D-galactose 1-phosphate(2-) + hydron  (cytosol)
   Genes: AFEMPKIA_02951
   Rhea 13553

7. UDPglucose--hexose-1-phosphate uridylyltransferase (UGLT), EC 2.7.7.12
   alpha-D-galactose 1-phosphate(2-) + UDP-alpha-D-glucose(2-) <-> D-glucopyranose 1-phosphate(2-) + UDP-alpha-D-galactose(2-)  (cytosol)
   Genes: AFEMPKIA_02950

8. phosphoglucomutase (PGMT), EC 5.4.2.2, 5.4.2.5, 5.4.2.8
   D-glucopyranose 1-phosphate(2-) <-> D-glucopyranose 6-phosphate(2-)  (cytosol)
   Genes: AFEMPKIA_01132 or AFEMPKIA_03032 or AFEMPKIA_02414

9. alpha,alpha-trehalose-phosphate synthase (UDP-forming) (TRE6PS), EC 2.4.1.15
   D-glucopyranose 6-phosphate(2-) + UDP-alpha-D-glucose(2-) -> hydron + alpha,alpha-trehalose 6-phosphate(2-) + UDP(3-)  (cytosol)
   Genes: AFEMPKIA_01886
   Rhea 18889

10. Cinnamate dioxygenase (CINNDO), EC 1.14.12.19
   trans-cinnamate + hydron + NADH(2-) + dioxygen -> (E)-3-[(5S,6R)-5,6-dihydroxycyclohexa-1,3-dienyl]acrylate + NAD(1-)  (cytosol)
   Genes: AFEMPKIA_01244 and AFEMPKIA_01248 and AFEMPKIA_01246 and AFEMPKIA_01247
   Rhea 25058

11. 2,3-dihydroxycinnamate dehydrogenase (DHCIND), EC 1.3.1.87
   (E)-3-[(5S,6R)-5,6-dihydroxycyclohexa-1,3-dienyl]acrylate + NAD(1-) -> trans-caffeate + hydron + NADH(2-)  (cytosol)
   Genes: AFEMPKIA_01245

12. 2,3-dihydroxycinnamate 1,2-dioxygenase (DHCINDO), EC 1.13.11.16
   trans-caffeate + dioxygen -> hydron + 2-hydroxy-6-oxonona-2,4,7-trienedioate  (cytosol)
   Genes: AFEMPKIA_03324

13. lacaldehyde reductase (S-propane-1,2-diol forming) (LCARS), EC 1.1.1.77
   hydron + (S)-lactaldehyde + NADH(2-) <-> (S)-propane-1,2-diol + NAD(1-)  (cytosol)
   Genes: AFEMPKIA_01013
   Rhea 15933

14. aldehyde dehydrogenase (butanal, NAD) (ALDD4)
   butanal + water + NAD(1-) -> butyrate + 2 hydron + NADH(2-)  (cytosol)
   Rhea 69088

15. Acetyl-CoA:butyrate-CoA transferase (BUTCT), EC 2.8.3.8
   acetyl-CoA(4-) + butyrate -> acetate + butyryl-CoA(4-)  (cytosol)
   Genes: AFEMPKIA_01558 and AFEMPKIA_01559
   Rhea 30071

16. alcohol dehydrogenase (glycerol) (ALCD19), EC 1.1.1.21, 1.1.1.72
   D-glyceraldehyde + hydron + NADH(2-) <-> glycerol + NAD(1-)  (cytosol)
   Genes: AFEMPKIA_02273 or AFEMPKIA_02496
   Rhea 30027

17. glycerol kinase (GLYK), EC 2.7.1.30
   ATP(4-) + glycerol -> ADP(3-) + sn-glycerol 3-phosphate(2-) + hydron  (cytosol)
   Genes: AFEMPKIA_04248
   Rhea 21644

18. glycerol-3-phosphatase (G3PT), EC 3.1.3.2, 3.1.3.21
   sn-glycerol 3-phosphate(2-) + water -> glycerol + hydrogenphosphate  (cytosol)
   Genes: AFEMPKIA_02881 or AFEMPKIA_03046
   Rhea 66372

19. Glycerol dehydrogenase (GLYCDx), EC 1.1.1.6
   glycerol + NAD(1-) -> dihydroxyacetone + hydron + NADH(2-)  (cytosol)
   Genes: AFEMPKIA_04226
   Rhea 13769

20. Dihydroxyacetone phosphotransferase (DHAPT), EC 2.7.1.121
   dihydroxyacetone + phosphonatoenolpyruvate -> glycerone phosphate(2-) + pyruvate  (cytosol)
   Genes: AFEMPKIA_02538 and AFEMPKIA_02540 and AFEMPKIA_01366 and AFEMPKIA_01367 and AFEMPKIA_02539
   Rhea 18381

21. Rhamnulose-1-phosphate aldolase (RMPA), EC 4.1.2.19
   L-rhamnulose 1-phosphate(2-) <-> glycerone phosphate(2-) + (S)-lactaldehyde  (cytosol)
   Genes: AFEMPKIA_04271
   Rhea 19689

22. Tagatose-bisphosphate aldolase (TGBPA), EC 4.1.2.40
   D-tagatofuranose 1,6-bisphosphate(4-) <-> glycerone phosphate(2-) + glyceraldehyde 3-phosphate(2-)  (cytosol)
   Genes: (AFEMPKIA_00617 and AFEMPKIA_00610) or (AFEMPKIA_01686 and AFEMPKIA_01685)

23. glycerol-3-phosphate dehydrogenase (NADP) (G3PD2), EC 1.1.1.94
   sn-glycerol 3-phosphate(2-) + NADP(3-) <-> glycerone phosphate(2-) + hydron + NADPH(4-)  (cytosol)
   Genes: AFEMPKIA_00119
   Rhea 11096

24. L-fuculose 1-phosphate aldolase (FCLPA), EC 4.1.2.17
   L-fuculose 1-phosphate(2-) <-> glycerone phosphate(2-) + (S)-lactaldehyde  (cytosol)
   Genes: AFEMPKIA_01079 or AFEMPKIA_01012
   Rhea 12933

25. alkaline phosphatase (ALKP), EC 3.1.3, 3.1.3.1, 3.1.3.2
   glycerone phosphate(2-) + water -> dihydroxyacetone + hydrogenphosphate  (cytosol)
   Genes: AFEMPKIA_01132
   Rhea 51728

26. lactaldehyde dehydrogenase (LCADi), EC 1.2.1.22
   water + (S)-lactaldehyde + NAD(1-) -> 2 hydron + (S)-lactate + NADH(2-)  (cytosol)
   Genes: AFEMPKIA_02350
   Rhea 14277

27. sorbitol-6-phosphate dehydrogenase (SBTPD), EC 1.1.1.140
   NAD(1-) + D-glucitol 6-phosphate(2-) <-> beta-D-fructofuranose 6-phosphate(2-) + hydron + NADH(2-)  (cytosol)
   Genes: AFEMPKIA_01116
   Rhea 19837

28. mannose-6-phosphate isomerase (MAN6PI), EC 5.3.1.8
   alpha-D-mannose 6-phosphate(2-) <-> beta-D-fructofuranose 6-phosphate(2-)  (cytosol)
   Genes: AFEMPKIA_02165

29. mannitol-1-phosphate 5-dehydrogenase (M1PD), EC 1.1.1.17
   D-mannitol 1-phosphate(2-) + NAD(1-) <-> beta-D-fructofuranose 6-phosphate(2-) + hydron + NADH(2-)  (cytosol)
   Genes: AFEMPKIA_00130
   Rhea 19661

30. D-fructose 6-phosphate phosphatase (F6PP)
   beta-D-fructofuranose 6-phosphate(2-) + water -> beta-D-fructofuranose + hydrogenphosphate  (cytosol)
   Genes: AFEMPKIA_02881 or AFEMPKIA_00006 or AFEMPKIA_01132 or AFEMPKIA_01493 or AFEMPKIA_04354

31. xylose isomerase (XYLI2), EC 5.3.1.5
   D-glucopyranose <-> beta-D-fructofuranose  (cytosol)
   Genes: AFEMPKIA_00165

32. hexokinase (D-fructose:ATP) (HEX7), EC 2.7.1.1, 2.7.1.4
   ATP(4-) + beta-D-fructofuranose -> ADP(3-) + beta-D-fructofuranose 6-phosphate(2-) + hydron  (cytosol)
   Genes: AFEMPKIA_03286

33. Allulose 6-phosphate epimerase (ALLULPE), EC 5.1.3, 5.1.3.-
   D-psicose 6-phosphate(2-) <-> beta-D-fructofuranose 6-phosphate(2-)  (cytosol)
   Genes: GAP

34. Galactitol-1-phosphate dehydrogenase (GLTPD), EC 1.1.1.251, 1.1.1.
   galactitol 1-phosphate(2-) + NAD(1-) <-> hydron + NADH(2-) + D-tagatopyranose 1-phosphate(2-)  (cytosol)
   Genes: AFEMPKIA_01690

35. Mannonate oxidoreductase (MANAO), EC 1.1.1.57
   D-mannonate + NAD(1-) <-> D-fructofuranuronate + hydron + NADH(2-)  (cytosol)
   Genes: AFEMPKIA_02200

36. glucuronate isomerase (D-glucuronate) (GUI1), EC 5.3.1.12
   D-glucopyranuronate <-> D-fructofuranuronate  (cytosol)
   Genes: AFEMPKIA_00657
   Rhea 13049

37. tagaturonate reductase (TAGURr), EC 1.1.1.58
   D-altronate + NAD(1-) <-> hydron + NADH(2-) + D-tagaturonate  (cytosol)
   Genes: AFEMPKIA_02228
   Rhea 17813

38. 2-dehydro-L-gulonate reductase (NADH) (2DGULRx)
   2-dehydro-L-idonate + hydron + NADH(2-) -> L-idonate + NAD(1-)  (cytosol)
   Genes: AFEMPKIA_00179
   Rhea 27818

39. L-idonate 5-dehydrogenase (IDOND), EC 1.1.1.264, 1.1.1.366
   5-dehydro-D-gluconate + hydron + NADH(2-) <-> L-idonate + NAD(1-)  (cytosol)
   Genes: GAP
   Rhea 21172

40. 2,3-dihydroxyphenylpropionate dehydrogenase (DHPPD), EC 1.3.1.87
   3-(cis-5,6-dihydroxycyclohexa-1,3-dienyl)propanoate + NAD(1-) -> 3-(2,3-dihydroxyphenyl)propanoate + hydron + NADH(2-)  (cytosol)
   Genes: AFEMPKIA_01245
   Rhea 25062

41. 2,3-dihydroxypheylpropionate 1,2-dioxygenase (HPPPNDO), EC 1.13.11.16
   3-(2,3-dihydroxyphenyl)propanoate + dioxygen -> hydron + 2-hydroxy-6-oxonona-2,4-dienedioate  (cytosol)
   Genes: AFEMPKIA_03324

42. 2,5-diketo-D-gluconate reductase (NADPH) (DKGLCNR2y), EC 1.1.1, 1.1.1.215
   2,5-didehydro-D-gluconate + hydron + NADPH(4-) -> 5-dehydro-D-gluconate + NADP(3-)  (cytosol)
   Genes: AFEMPKIA_00179
   Rhea 27634

43. 5-keto-D-gluconate 5-reductase (5DKGR)
   D-gluconate + NAD(1-) <-> 5-dehydro-D-gluconate + hydron + NADH(2-)  (cytosol)
   Genes: AFEMPKIA_00947
   Rhea 23940

44. L-indonate 5-dehydrogenase (NADP) (IDOND2), EC 1.1.1.264
   5-dehydro-D-gluconate + hydron + NADPH(4-) -> L-idonate + NADP(3-)  (cytosol)
   Genes: GAP
   Rhea 21176

45. aldehyde dehydrogenase (acetaldehyde, NADP) (ALDD2y), EC 1.2.1.-, 1.2.1.4, 1.2.1.5
   acetaldehyde + water + NADP(3-) -> acetate + 2 hydron + NADPH(4-)  (cytosol)
   Genes: AFEMPKIA_00138 or AFEMPKIA_00731 or AFEMPKIA_00737 or AFEMPKIA_03188 or AFEMPKIA_03864
   Rhea 25298

46. 2-dehydro-L-gulonate reductase (NADPH) (2DGULRy)
   2-dehydro-L-idonate + hydron + NADPH(4-) -> L-idonate + NADP(3-)  (cytosol)
   Genes: AFEMPKIA_00179
   Rhea 29839

47. gamma-glutamyl-gamma aminobutyric acid dehydrogenase (GGGABADr), EC 1.2.1.-
   gamma-glutamyl-gamma-aminobutyraldehyde + water + NADP(3-) <-> 4-(L-gamma-glutamylamino)butanoate + 2 hydron + NADPH(4-)  (cytosol)
   Genes: AFEMPKIA_02431
   Rhea 28410

48. gamma-glutamyl-gamma-aminobutyric acid hydrolase (GGGABAH), EC 3.5.1.94
   4-(L-gamma-glutamylamino)butanoate + water -> gamma-aminobutyric acid + L-glutamate(1-)  (cytosol)
   Genes: AFEMPKIA_02433
   Rhea 19737

49. gamma glutamyl putrescine synthase (GGPTRCS), EC 6.3.1.11
   ATP(4-) + L-glutamate(1-) + 1,4-butanediammonium -> ADP(3-) + gamma-L-glutamylputrescinium(1+) + hydron + hydrogenphosphate  (cytosol)
   Genes: AFEMPKIA_02434
   Rhea 13633

50. gamma glutamyl putrescine oxidase (GGPTRCO)
   gamma-L-glutamylputrescinium(1+) + water + dioxygen -> gamma-glutamyl-gamma-aminobutyraldehyde + hydrogen peroxide + ammonium  (cytosol)
   Genes: AFEMPKIA_02430
   Rhea 28414

51. Hydroxypyruvate reductase (NADPH) (HPYRRy), EC 1.1.1, 1.1.1.79, 1.1.1.81
   hydron + 3-hydroxypyruvate + NADPH(4-) -> D-glycerate + NADP(3-)  (cytosol)
   Genes: AFEMPKIA_02681 or AFEMPKIA_00179
   Rhea 18657

52. aldehyde dehydrogenase (propanal, NADP) (ALDD3y)
   water + NADP(3-) + propanal -> 2 hydron + NADPH(4-) + propionate  (cytosol)
   Genes: AFEMPKIA_00138 or AFEMPKIA_03864 or AFEMPKIA_00731
   Rhea 27918

53. 3-keto-L-gulonate 6-phosphate decarboxylase (KG6PDC), EC 4.1.1.85
   3-dehydro-L-gulonate 6-phosphate + hydron -> carbon dioxide + L-xylulose 5-phosphate(2-)  (cytosol)
   Genes: AFEMPKIA_03927 or AFEMPKIA_00149
   Rhea 14353

54. L-xylulose 5-phosphate 3-epimerase (X5PL3E), EC 5.-.-.-, 5.1.3.22
   L-xylulose 5-phosphate(2-) -> L-ribulose 5-phosphate(2-)  (cytosol)
   Genes: AFEMPKIA_03926 or AFEMPKIA_00148
   Rhea 18497

55. L-ribulose-phosphate 4-epimerase (RBP4E), EC 5.1.3.4
   L-ribulose 5-phosphate(2-) <-> D-xylulose 5-phosphate(2-)  (cytosol)
   Genes: AFEMPKIA_03687 or AFEMPKIA_03925 or AFEMPKIA_00147
   Rhea 22368

56. 2,3 dioxo-L-gulonate reductase (DOGULNR), EC 1.1.1.130
   2,3-diketogulonate + hydron + NADH(2-) -> 3-dehydro-L-gulonate + NAD(1-)  (cytosol)
   Genes: AFEMPKIA_00155
   Rhea 21924

57. 3-keto-L-gulonate kinase (3KGK), EC 2.7.1.53
   3-dehydro-L-gulonate + ATP(4-) -> 3-dehydro-L-gulonate 6-phosphate + ADP(3-) + hydron  (cytosol)
   Genes: AFEMPKIA_00150
   Rhea 28222

58. 2,5-diketo-D-gluconate reductase (DKGLCNR1)
   2,5-didehydro-D-gluconate + hydron + NADPH(4-) -> 2-dehydro-L-idonate + NADP(3-)  (cytosol)
   Genes: AFEMPKIA_00730
   Rhea 35111

59. 2-Dehydro-L-gulonate reductase to gluconate (NADH) (2DGULRGx)
   2-dehydro-L-idonate + hydron + NADH(2-) -> D-gluconate + NAD(1-)  (cytosol)
   Genes: AFEMPKIA_00179

60. ureidoglycolate dehydrogenase (URDGLYCD), EC 1.1.1.154, 1.1.1.350
   NAD(1-) + (-)-ureidoglycolate -> hydron + NADH(2-) + oxalurate  (cytosol)
   Genes: AFEMPKIA_03171
   Rhea 15329

61. 3-(3-hydroxy-phenyl)propionate hydroxylase (3HPPPNH), EC 1.14.13.127
   3-(3-hydroxyphenyl)propanoate + hydron + NADH(2-) + dioxygen -> 3-(2,3-dihydroxyphenyl)propanoate + water + NAD(1-)  (cytosol)
   Genes: AFEMPKIA_03325
   Rhea 24785

62. malate decarboxylating oxidoreductase (decarboxylating) (MALDDH), EC 1.1.1.83
   (R)-malate(2-) + NAD(1-) -> carbon dioxide + NADH(2-) + pyruvate  (cytosol)
   Genes: AFEMPKIA_01984
   Rhea 18365

63. Hydroxypyruvate reductase (NADH) (HPYRRx), EC 1.1.1.26, 1.1.1.29, 1.1.1.81
   hydron + 3-hydroxypyruvate + NADH(2-) -> D-glycerate + NAD(1-)  (cytosol)
   Genes: AFEMPKIA_02681 or AFEMPKIA_00179
   Rhea 17905

64. L-galactonate oxidoreductase (GALCTLO), EC 1.1.1.
   L-galactonate + NAD(1-) -> hydron + NADH(2-) + D-tagaturonate  (cytosol)
   Genes: AFEMPKIA_03790
   Rhea 30183

65. Phenylpropanoate Dioxygenase (PPPNDO), EC 1.14.12.19
   hydron + NADH(2-) + dioxygen + 3-phenylpropionate -> 3-(cis-5,6-dihydroxycyclohexa-1,3-dienyl)propanoate + NAD(1-)  (cytosol)
   Genes: AFEMPKIA_01244 and AFEMPKIA_01248 and AFEMPKIA_01246 and AFEMPKIA_01247
   Rhea 20357

66. aldehyde dehydrogenase (phenylacetaldehyde, NAD) (ALDD19xr), EC 1.2.1.39, 1.2.1.5
   water + NAD(1-) + phenylacetaldehyde <-> 2 hydron + NADH(2-) + phenylacetate  (cytosol)
   Genes: AFEMPKIA_02375
   Rhea 21392

67. 3-hydroxycinnamate hydroxylase (3HCINNMH), EC 1.14.13.127
   trans-3-coumarate + hydron + NADH(2-) + dioxygen -> trans-caffeate + water + NAD(1-)  (cytosol)
   Genes: AFEMPKIA_03325

68. 7-?-hydroxysteroid dehydrogenase (CHOLID)
   Cholate c + NAD(1-) -> 3alpha,12alpha-dihydroxy-7-oxo-5beta-cholanate + hydron + NADH(2-)  (cytosol)
   Genes: AFEMPKIA_02159
   Rhea 19409

69. Propane-1,2-diol:NADP+ 1-oxidoreductase (PPDOy), EC 1.1.1
   hydron + (R)-lactaldehyde + NADPH(4-) -> (R)-propane-1,2-diol + NADP(3-)  (cytosol)
   Genes: AFEMPKIA_03346

70. oxepin-CoA hydrolase/ 3-oxo-5,6-dehydrosuberyl-CoA semialdehyde dehydrogenase (NADP+) (OXCOAHDH)
   2-oxepin-2(3H)-ylideneacetyl-CoA(4-) + 2 water + NADP(3-) -> 3-oxo-5,6-dehydrosuberyl-CoA(5-) + 2 hydron + NADPH(4-)  (cytosol)
   Genes: AFEMPKIA_02373
   Rhea 34875

71. 3-oxo-5,6-dehydrosuberyl-CoA thiolase (OXDHCOAT), EC 2.3.1.223
   3-oxo-5,6-dehydrosuberyl-CoA(5-) + coenzyme A(4-) -> 2,3-didehydroadipoyl-CoA(5-) + acetyl-CoA(4-)  (cytosol)
   Genes: AFEMPKIA_02363 and AFEMPKIA_02366
   Rhea 34799

72. 2,3-dehydroadipyl-CoA hydratase (DHACOAH), EC 4.2.1.17
   2,3-didehydroadipoyl-CoA(5-) + water <-> (3S)-hydroxyadipyl-CoA(5-)  (cytosol)
   Genes: AFEMPKIA_02367

73. 3-hydroxyadipyl-CoA dehydrogenase (NAD+) (HADPCOADH3), EC 1.1.1.157, 1.1.1.35
   (3S)-hydroxyadipyl-CoA(5-) + NAD(1-) <-> hydron + NADH(2-) + 3-oxoadipyl-CoA(5-)  (cytosol)
   Genes: AFEMPKIA_02365
   Rhea 34851

74. Methylmalonyl-CoA decarboxylase (MMCD), EC 4.1.1.41, 4.1.1.9
   hydron + (S)-methylmalonyl-CoA(5-) -> carbon dioxide + propionyl-CoA(4-)  (cytosol)
   Genes: AFEMPKIA_00841
   Rhea 61340

75. Propanoyl-CoA: succinate CoA-transferase (PPCSCT), EC 2.8.3.1
   propionyl-CoA(4-) + succinate(2-) -> propionate + succinyl-CoA(5-)  (cytosol)
   Genes: AFEMPKIA_00840
   Rhea 28010

76. acetate-CoA ligase (ADP-forming) (ACCOAL), EC 6.2.1.13
   ATP(4-) + coenzyme A(4-) + propionate -> ADP(3-) + hydrogenphosphate + propionyl-CoA(4-)  (cytosol)
   Genes: AFEMPKIA_04069 or AFEMPKIA_03337
   Rhea 29843

77. Phosphate acetyltransferase (PTA2), EC 2.3.1.222, 2.3.1.8
   hydrogenphosphate + propionyl-CoA(4-) -> coenzyme A(4-) + propanoyl phosphate(2-)  (cytosol)
   Genes: AFEMPKIA_01489
   Rhea 28046

78. phenylacetate-CoA ligase (PACCOAL), EC 6.2.1.30
   ATP(4-) + coenzyme A(4-) + phenylacetate -> adenosine 5'-monophosphate(2-) + phenylacetyl-CoA(4-) + diphosphate(3-)  (cytosol)
   Genes: AFEMPKIA_02362
   Rhea 20956

79. phenylacetyl-CoA thioesterase (PACOAT)
   water + phenylacetyl-CoA(4-) -> coenzyme A(4-) + hydron + phenylacetate  (cytosol)
   Genes: AFEMPKIA_02364
   Rhea 70427

80. maltose O-acetyltransferase (MALTATr), EC 2.3.1.79
   acetyl-CoA(4-) + maltose <-> 1-O-acetylmaltose + coenzyme A(4-)  (cytosol)
   Genes: AFEMPKIA_03223
   Rhea 10456

81. D-glucose O-acetyltransferase (GLCATr), EC 2.3.1.79
   acetyl-CoA(4-) + D-glucopyranose <-> 6-O-acetyl-beta-D-glucose + coenzyme A(4-)  (cytosol)
   Genes: AFEMPKIA_03223

82. 2-Oxobutanoate formate lyase (OBTFL), EC 2.3.1, 2.3.1.54
   2-oxobutanoate + coenzyme A(4-) -> formate + propionyl-CoA(4-)  (cytosol)
   Genes: (AFEMPKIA_02801 and AFEMPKIA_02800 and AFEMPKIA_01207) or (AFEMPKIA_02801 and AFEMPKIA_02800) or (AFEMPKIA_02801 and AFEMPKIA_00633)
   Rhea 28054

83. Formyl-CoA Transferase (FORCT), EC 2.8.3.16
   formyl-CoA(4-) + oxalate(2-) <-> formate + oxalyl-CoA(5-)  (cytosol)
   Genes: AFEMPKIA_01407
   Rhea 16545

84. Oxalyl-CoA decarboxylase (OXCDC), EC 4.1.1.8
   hydron + oxalyl-CoA(5-) -> carbon dioxide + formyl-CoA(4-)  (cytosol)
   Genes: AFEMPKIA_01408
   Rhea 19333

85. 2-methylcitrate synthase (MCITS), EC 2.3.3.5
   water + oxaloacetate(2-) + propionyl-CoA(4-) -> 2-methylcitrate(3-) + coenzyme A(4-) + hydron  (cytosol)
   Genes: AFEMPKIA_03339
   Rhea 57492

86. 2-methylcitrate dehydratase (MCITD), EC 4.2.1.79
   2-methylcitrate(3-) -> (Z)-but-2-ene-1,2,3-tricarboxylate + water  (cytosol)
   Genes: AFEMPKIA_03338
   Rhea 57496

87. 2-methylisocitrate dehydratase (MICITDr), EC 4.2.1.99
   (Z)-but-2-ene-1,2,3-tricarboxylate + water <-> (2S,3R)-3-hydroxybutane-1,2,3-tricarboxylate  (cytosol)
   Genes: AFEMPKIA_03633
   Rhea 17941

88. methylisocitrate lyase (MCITL2), EC 4.1.3.30
   (2S,3R)-3-hydroxybutane-1,2,3-tricarboxylate <-> pyruvate + succinate(2-)  (cytosol)
   Genes: AFEMPKIA_03340
   Rhea 16809

89. 2-dehydro-3-deoxy-6-phosphogalactonate aldolase (DDPGALA), EC 4.1.2.21, 4.1.2.55
   6-phosphonato-2-dehydro-3-deoxy-D-galactate(3-) <-> glyceraldehyde 3-phosphate(2-) + pyruvate  (cytosol)
   Genes: AFEMPKIA_00010

90. Glyceraldehyde-3-phosphate phosphatase (GAPP)
   glyceraldehyde 3-phosphate(2-) + water -> D-glyceraldehyde + hydrogenphosphate  (cytosol)
   Genes: AFEMPKIA_02049

91. 2-keto-3-deoxy-L-rhamnonate aldolase (LKDRA)
   2-dehydro-3-deoxy-L-rhamnonate <-> (S)-lactaldehyde + pyruvate  (cytosol)
   Genes: AFEMPKIA_01536
   Rhea 25784

92. lacaldehyde reductase (S-propane-1,2-diol forming) (LCARSyi)
   hydron + (S)-lactaldehyde + NADPH(4-) -> (S)-propane-1,2-diol + NADP(3-)  (cytosol)
   Genes: AFEMPKIA_03346

93. 1,3-propanediol dehydrogenase (13PPDH2)
   3-hydroxypropanal + hydron + NADPH(4-) <-> propane-1,3-diol + NADP(3-)  (cytosol)
   Genes: AFEMPKIA_00731
   Rhea 35599

94. acrylyl-CoA reductase (PCNO), EC 1.3.1.-, 1.3.1.84
   NADP(3-) + propionyl-CoA(4-) <-> hydron + NADPH(4-) + acryloyl-CoA(4-)  (cytosol)
   Genes: AFEMPKIA_00500
   Rhea 26454

95. 2,5-diketo-D-gluconate reductase (NADH) (DKGLCNR2x)
   2,5-didehydro-D-gluconate + hydron + NADH(2-) -> 5-dehydro-D-gluconate + NAD(1-)  (cytosol)
   Genes: AFEMPKIA_00179
   Rhea 30103

96. 5-dehydro-D-gluconate reductase (5DGLCNR), EC 1.1.1, 1.1.1.69
   5-dehydro-D-gluconate + hydron + NADPH(4-) -> D-gluconate + NADP(3-)  (cytosol)
   Genes: GAP
   Rhea 23936

97. 3-Hydroxypropanal Dehydrogenase (3HPADHi)
   3-hydroxypropanal + water + NAD(1-) -> 3-hydroxypropionate + 2 hydron + NADH(2-)  (cytosol)
   Genes: AFEMPKIA_02431
   Rhea 59432

98. 2-Dehydro-L-gulonate reductase to gluconate (NADPH) (2DGULRGy)
   2-dehydro-L-idonate + hydron + NADPH(4-) -> D-gluconate + NADP(3-)  (cytosol)
   Genes: AFEMPKIA_00179

99. NADPH-dependent curcumin reductase (CURR)
   curcumin + hydron + NADPH(4-) -> dihydrocurcumin + NADP(3-)  (cytosol)
   Genes: AFEMPKIA_02318
   Rhea 34819

100. NADPH-dependent dihydrocurcumin reductase (DHCURR)
   dihydrocurcumin + hydron + NADPH(4-) -> NADP(3-) + tetrahydrocurcumin  (cytosol)
   Genes: AFEMPKIA_02318
   Rhea 34811

101. 3-sulfolactaldehyde reductase (3SLAR)
   hydron + NADH(2-) + 3-sulfolactaldehyde(1-) -> 3-sulfopropanediol(1-) + NAD(1-)  (cytosol)
   Genes: AFEMPKIA_04298

102. myo-Inositol:oxygen oxidoreductase (INOSTO), EC 1.13.99.1
   myo-inositol + dioxygen <-> D-glucopyranuronate + water + hydron  (cytosol)
   Genes: AFEMPKIA_00263
   Rhea 23696